Lysine metabolism in Saccharomyces cerevisiae S288C
Subsystem of The Consensus Genome-Scale Metabolic Model of Yeast (hongzhonglu/digital_cell_course), a genome-scale metabolic model of Saccharomyces cerevisiae S288C. It holds 9 reactions and 13 genes.

1. 2-aminoadipate transaminase, EC 2.6.1.39, 2.6.1.57, 2.6.1.7
   2-oxoadipic acid + L-glutamate <=> 2-oxoglutarate + L-2-aminoadipate  (cytoplasm)
   Genes: YER152C or ARO8 or BNA3
   Evidence: PMID 10714900, 19342587

2. L-aminoadipate-semialdehyde dehydrogenase (NADPH), EC 1.2.1.31, 1.2.1.95, 2.7.8.7
   ATP + H+ + L-2-aminoadipate + NADPH => AMP + diphosphate + L-allysine + NADP(+)  (cytoplasm)
   Genes: LYS2 and LYS5
   Evidence: PMID 3928261

3. saccharopine dehydrogenase (NADP, L-glutamate forming), EC 1.5.1.10
   H+ + L-allysine + L-glutamate + NADPH => H2O + L-saccharopine + NADP(+)  (cytoplasm)
   Genes: LYS9
   Evidence: PMID 3123231

4. saccharopine dehydrogenase (NAD, L-lysine forming), EC 1.5.1.7
   H2O + L-saccharopine + NAD => 2-oxoglutarate + H+ + L-lysine + NADH  (cytoplasm)
   Genes: LYS1
   Evidence: PMID 3928261

5. 2-methylcitrate dehydratase, EC 4.2.1.36
   homocitrate <=> but-1-ene-1,2,4-tricarboxylic acid + H2O  (mitochondrion)
   Genes: LYS4
   Evidence: PMID 5908136
   Note: MetaNetX ID curated (PR #220)

6. homoacontinate hydratase, EC 4.2.1.36
   but-1-ene-1,2,4-tricarboxylic acid + H2O <=> homoisocitrate  (mitochondrion)
   Genes: ACO2 or LYS4
   Evidence: PMID 2507177

7. homoisocitrate dehydrogenase, EC 1.1.1.87
   homoisocitrate + NAD => 2-oxoadipic acid + CO2 + NADH  (mitochondrion)
   Genes: LYS12
   Evidence: PMID 10714900
   Note: model.S(606,430) curated (PR #222)

8. S-Adenosyl-L-methionine:histone-L-lysine N6-methyltransferase, EC 2.1.1.43
   S-adenosyl-L-methionine + L-lysine-[histone] <=> H+ + S-adenosyl-L-homocysteine + N6-methyl-L-lysine-[histone]  (nucleus)
   Genes: SET1 or DOT1 or SET2
   Note: added after new annotation (PR #142)

9. citrate hydroxymutase, EC 4.2.1.-
   citrate <=> isocitrate  (mitochondrion)
   Genes: ACO2
   Note: added after new annotation (PR #142)

Genes: YER152C, ARO8, BNA3, LYS4, ACO2, LYS12, LYS2, LYS5, LYS1, LYS9, SET1, DOT1, SET2